AGORA2 Helicobacter pylori Hp P 3b: Pyrimidine synthesis
Organism: Helicobacter pylori Hp P 3b
9 reactions and 11 genes.
Reactions are grouped by the subsystem they have in other AGORA2 strains.

reaction | equation | compartment | EC | gene rule | PMID
Carbamoyl-Phosphate Synthase (Glutamine-Hydrolysing) | 2 ATP + L-glutamine + H2O + Bicarbonate → 2 ADP + Carbamoyl phosphate + L-glutamate + 2 H+ + phosphate | cytoplasm | 6.3.5.5 | 992100.3.1013_1.peg or 992100.3.1253_4.peg | -
aspartate carbamoyltransferase | L-aspartate + Carbamoyl phosphate → N-Carbamoyl-L-aspartate + H+ + phosphate | cytoplasm | 2.1.3.2 | 992100.3.372_5.peg | -
Dihydroorotase | (S)-dihydroorotate + H2O ⇌ N-Carbamoyl-L-aspartate + H+ | cytoplasm | 3.5.2.3 | 992100.3.570_6.peg | -
CTP Synthase (Glutamine) | ATP + L-glutamine + H2O + UTP → ADP + CTP + L-glutamate + 2 H+ + phosphate | cytoplasm | 6.3.4.2 | 992100.3.353_19.peg | -
dihydoorotic acid dehydrogenase (quinone8) | (S)-dihydroorotate + Ubiquinone-8 → Orotate + Ubiquinol-8 | cytoplasm | 1.3.5.2 | 992100.3.448_7.peg | -
Orotidine-5-phosphate pyrophosphate phosphoribosyltransferase | Orotate + 5-Phospho-alpha-D-ribose 1-diphosphate → Orotidine 5-phosphate + Diphosphate | cytoplasm | 2.4.2.10 | 992100.3.1277_13.peg | -
Orotidine-5-Phosphate Decarboxylase | H+ + Orotidine 5-phosphate → CO2 + UMP | cytoplasm | 4.1.1.23 | 992100.3.1634_14.peg | -
dihydroorotic acid (menaquinone-8) | (S)-dihydroorotate + Menaquinone 8 → Menaquinol 8 + Orotate | cytoplasm | 1.3.5.2 | 992100.3.448_7.peg | -
yUMP synthetase | alpha-D-Ribose 5-phosphate + uracil ⇌ H2O + Pseudouridine 5-phosphate | cytoplasm | 4.2.1.70 | (unknown gene and AYS51_RS03440) or (AYS51_RS07085 and unknown genes and AYS51_RS04000 and unknown genes | -